Keratan sulfate biosynthesis in Homo sapiens
Subsystem of model (SysBioChalmers/EnzymeConstrained_humanModels), a genome-scale metabolic model of Homo sapiens. It holds 59 reactions and 18 genes.

reaction | equation | compartment | EC | gene rule | PMID
HMR_7335 | CMP-N-acetylneuraminate + l2fn2m2masn → CMP + H+ + keratan sulfate I biosynthesis, precursor 1 | Golgi apparatus | 2.4.99.6 | ST3GAL4 or ST3GAL3 | -
HMR_7336 | keratan sulfate I biosynthesis, precursor 1 + UDP-N-acetylglucosamine → H+ + keratan sulfate I biosynthesis, precursor 2 + UDP | Golgi apparatus | - | B3GNT7 or B3GNT2 or B4GAT1 or QTGAL or B3GNT4 or B3GNT3 | -
HMR_7337 | keratan sulfate I biosynthesis, precursor 2 + UDP-galactose → H+ + keratan sulfate I biosynthesis, precursor 3 + UDP | Golgi apparatus | - | B4GALT1 or B4GALT2 or B4GALT5 or B4GALT3 | -
HMR_7338 | keratan sulfate I biosynthesis, precursor 3 + UDP-N-acetylglucosamine → H+ + keratan sulfate I biosynthesis, precursor 4 + UDP | Golgi apparatus | - | B3GNT7 or B3GNT2 or B4GAT1 or QTGAL or B3GNT4 or B3GNT3 | -
HMR_7339 | keratan sulfate I biosynthesis, precursor 4 + PAPS → H+ + keratan sulfate I biosynthesis, precursor 5 + PAP | Golgi apparatus | 2.8.2.- | CHST2 | -
HMR_7340 | keratan sulfate I biosynthesis, precursor 5 + UDP-galactose → H+ + keratan sulfate I biosynthesis, precursor 6 + UDP | Golgi apparatus | - | B4GALT1 or B4GALT2 or B4GALT5 or B4GALT3 | -
HMR_7341 | keratan sulfate I biosynthesis, precursor 6 + UDP-N-acetylglucosamine → H+ + keratan sulfate I biosynthesis, precursor 7 + UDP | Golgi apparatus | - | B3GNT7 or B3GNT2 or B4GAT1 or QTGAL or B3GNT4 or B3GNT3 | -
HMR_7342 | keratan sulfate I biosynthesis, precursor 7 + PAPS → H+ + keratan sulfate I biosynthesis, precursor 8 + PAP | Golgi apparatus | 2.8.2.- | CHST2 | -
HMR_7343 | keratan sulfate I biosynthesis, precursor 8 + UDP-galactose → H+ + keratan sulfate I biosynthesis, precursor 9 + UDP | Golgi apparatus | - | B4GALT1 or B4GALT2 or B4GALT5 or B4GALT3 | -
HMR_7344 | keratan sulfate I biosynthesis, precursor 9 + UDP-N-acetylglucosamine → H+ + keratan sulfate I biosynthesis, precursor 10 + UDP | Golgi apparatus | - | B3GNT7 or B3GNT2 or B4GAT1 or QTGAL or B3GNT4 or B3GNT3 | -
HMR_7345 | keratan sulfate I biosynthesis, precursor 10 + PAPS → H+ + keratan sulfate I biosynthesis, precursor 11 + PAP | Golgi apparatus | 2.8.2.- | CHST2 | -
HMR_7346 | keratan sulfate I biosynthesis, precursor 11 + UDP-galactose → H+ + keratan sulfate I biosynthesis, precursor 12 + UDP | Golgi apparatus | - | B4GALT1 or B4GALT2 or B4GALT5 or B4GALT3 | -
HMR_7347 | keratan sulfate I biosynthesis, precursor 12 + UDP-N-acetylglucosamine → H+ + keratan sulfate I biosynthesis, precursor 13 + UDP | Golgi apparatus | - | B3GNT7 or B3GNT2 or B4GAT1 or QTGAL or B3GNT4 or B3GNT3 | -
HMR_7348 | keratan sulfate I biosynthesis, precursor 13 + PAPS → H+ + keratan sulfate I biosynthesis, precursor 14 + PAP | Golgi apparatus | 2.8.2.- | CHST2 | -
HMR_7349 | keratan sulfate I biosynthesis, precursor 14 + UDP-galactose → H+ + keratan sulfate I biosynthesis, precursor 15 + UDP | Golgi apparatus | - | B4GALT1 or B4GALT2 or B4GALT5 or B4GALT3 | -
HMR_7350 | keratan sulfate I biosynthesis, precursor 15 + UDP-N-acetylglucosamine → H+ + keratan sulfate I biosynthesis, precursor 16 + UDP | Golgi apparatus | - | B3GNT7 or B3GNT2 or B4GAT1 or QTGAL or B3GNT4 or B3GNT3 | -
HMR_7351 | keratan sulfate I biosynthesis, precursor 16 + PAPS → H+ + keratan sulfate I biosynthesis, precursor 17 + PAP | Golgi apparatus | 2.8.2.- | CHST2 | -
HMR_7352 | keratan sulfate I biosynthesis, precursor 17 + UDP-galactose → H+ + keratan sulfate I biosynthesis, precursor 18 + UDP | Golgi apparatus | - | B4GALT1 or B4GALT2 or B4GALT5 or B4GALT3 | -
HMR_7353 | keratan sulfate I biosynthesis, precursor 18 + UDP-N-acetylglucosamine → H+ + keratan sulfate I biosynthesis, precursor 19 + UDP | Golgi apparatus | - | B3GNT7 or B3GNT2 or B4GAT1 or QTGAL or B3GNT4 or B3GNT3 | -
HMR_7354 | keratan sulfate I biosynthesis, precursor 19 + PAPS → H+ + keratan sulfate I biosynthesis, precursor 20 + PAP | Golgi apparatus | 2.8.2.- | CHST2 | -
HMR_7355 | keratan sulfate I biosynthesis, precursor 20 + UDP-galactose → H+ + keratan sulfate I biosynthesis, precursor 21 + UDP | Golgi apparatus | - | B4GALT1 or B4GALT2 or B4GALT5 or B4GALT3 | -
HMR_7356 | keratan sulfate I biosynthesis, precursor 21 + UDP-N-acetylglucosamine → H+ + keratan sulfate I biosynthesis, precursor 22 + UDP | Golgi apparatus | - | B3GNT7 or B3GNT2 or B4GAT1 or QTGAL or B3GNT4 or B3GNT3 | -
HMR_7357 | keratan sulfate I biosynthesis, precursor 22 + PAPS → H+ + keratan sulfate I biosynthesis, precursor 23 + PAP | Golgi apparatus | 2.8.2.- | CHST2 | -
HMR_7358 | keratan sulfate I biosynthesis, precursor 23 + UDP-galactose → H+ + keratan sulfate I biosynthesis, precursor 24 + UDP | Golgi apparatus | - | B4GALT1 or B4GALT2 or B4GALT5 or B4GALT3 | -
HMR_7359 | keratan sulfate I biosynthesis, precursor 24 + UDP-N-acetylglucosamine → H+ + keratan sulfate I biosynthesis, precursor 25 + UDP | Golgi apparatus | - | B3GNT7 or B3GNT2 or B4GAT1 or QTGAL or B3GNT4 or B3GNT3 | -
HMR_7360 | keratan sulfate I biosynthesis, precursor 25 + PAPS → H+ + keratan sulfate I biosynthesis, precursor 26 + PAP | Golgi apparatus | 2.8.2.- | CHST2 | -
HMR_7361 | keratan sulfate I biosynthesis, precursor 26 + UDP-galactose → H+ + keratan sulfate I biosynthesis, precursor 27 + UDP | Golgi apparatus | - | B4GALT1 or B4GALT2 or B4GALT5 or B4GALT3 | -
HMR_7362 | keratan sulfate I biosynthesis, precursor 27 + UDP-N-acetylglucosamine → H+ + keratan sulfate I biosynthesis, precursor 28 + UDP | Golgi apparatus | - | B3GNT7 or B3GNT2 or B4GAT1 or QTGAL or B3GNT4 or B3GNT3 | -
HMR_7363 | keratan sulfate I biosynthesis, precursor 28 + PAPS → H+ + keratan sulfate I biosynthesis, precursor 29 + PAP | Golgi apparatus | 2.8.2.- | CHST2 | -
HMR_7364 | keratan sulfate I biosynthesis, precursor 29 + UDP-galactose → H+ + keratan sulfate I biosynthesis, precursor 30 + UDP | Golgi apparatus | - | B4GALT1 or B4GALT2 or B4GALT5 or B4GALT3 | -
HMR_7365 | keratan sulfate I biosynthesis, precursor 30 + UDP-N-acetylglucosamine → H+ + keratan sulfate I biosynthesis, precursor 31 + UDP | Golgi apparatus | - | B3GNT7 or B3GNT2 or B4GAT1 or QTGAL or B3GNT4 or B3GNT3 | -
HMR_7366 | keratan sulfate I biosynthesis, precursor 31 + PAPS → H+ + keratan sulfate I biosynthesis, precursor 32 + PAP | Golgi apparatus | 2.8.2.- | CHST2 | -
HMR_7367 | keratan sulfate I biosynthesis, precursor 32 + UDP-galactose → H+ + keratan sulfate I biosynthesis, precursor 33 + UDP | Golgi apparatus | - | B4GALT1 or B4GALT2 or B4GALT5 or B4GALT3 | -
HMR_7368 | keratan sulfate I biosynthesis, precursor 33 + UDP-N-acetylglucosamine → H+ + keratan sulfate I biosynthesis, precursor 34 + UDP | Golgi apparatus | - | B3GNT7 or B3GNT2 or B4GAT1 or QTGAL or B3GNT4 or B3GNT3 | -
HMR_7369 | keratan sulfate I biosynthesis, precursor 34 + PAPS → H+ + keratan sulfate I biosynthesis, precursor 35 + PAP | Golgi apparatus | 2.8.2.- | CHST2 | -
HMR_7370 | keratan sulfate I biosynthesis, precursor 35 + UDP-galactose → H+ + keratan sulfate I biosynthesis, precursor 36 + UDP | Golgi apparatus | - | B4GALT1 or B4GALT2 or B4GALT5 or B4GALT3 | -
HMR_7371 | keratan sulfate I biosynthesis, precursor 36 + PAPS → H+ + keratan sulfate I + PAP | Golgi apparatus | 2.8.2.17, 2.8.2.21 | CHST3 or CHST7 or CHST1 | -
HMR_7442 | CMP-N-acetylneuraminate + core 2 → CMP + H+ + keratan sulfate II biosynthesis, precursor 1 | Golgi apparatus | 2.4.99.4 | ST3GAL1 or ST3GAL4 or ST3GAL2 | -
HMR_7443 | keratan sulfate II biosynthesis, precursor 1 + UDP-galactose → H+ + keratan sulfate II biosynthesis, precursor 2 + UDP | Golgi apparatus | - | B4GALT1 or B4GALT2 or B4GALT5 or B4GALT3 | -
HMR_7444 | keratan sulfate II biosynthesis, precursor 2 + UDP-N-acetylglucosamine → H+ + keratan sulfate II biosynthesis, precursor 3 + UDP | Golgi apparatus | - | B3GNT7 or B3GNT2 or B4GAT1 or QTGAL or B3GNT4 or B3GNT3 | -
HMR_7445 | keratan sulfate II biosynthesis, precursor 3 + UDP-galactose → H+ + keratan sulfate II biosynthesis, precursor 4 + UDP | Golgi apparatus | - | B4GALT1 or B4GALT2 or B4GALT5 or B4GALT3 | -
HMR_7446 | keratan sulfate II biosynthesis, precursor 4 + UDP-N-acetylglucosamine → H+ + keratan sulfate II biosynthesis, precursor 5 + UDP | Golgi apparatus | - | B3GNT7 or B3GNT2 or B4GAT1 or QTGAL or B3GNT4 or B3GNT3 | -
HMR_7447 | keratan sulfate II biosynthesis, precursor 5 + PAPS → H+ + keratan sulfate II biosynthesis, precursor 6 + PAP | Golgi apparatus | 2.8.2.- | CHST2 | -
HMR_7448 | keratan sulfate II biosynthesis, precursor 6 + UDP-galactose → H+ + keratan sulfate II biosynthesis, precursor 7 + UDP | Golgi apparatus | - | B4GALT1 or B4GALT2 or B4GALT5 or B4GALT3 | -
HMR_7449 | keratan sulfate II biosynthesis, precursor 7 + UDP-N-acetylglucosamine → H+ + keratan sulfate II biosynthesis, precursor 8 + UDP | Golgi apparatus | - | B3GNT7 or B3GNT2 or B4GAT1 or QTGAL or B3GNT4 or B3GNT3 | -
HMR_7450 | keratan sulfate II biosynthesis, precursor 8 + PAPS → H+ + keratan sulfate II biosynthesis, precursor 9 + PAP | Golgi apparatus | 2.8.2.- | CHST2 | -
HMR_7451 | keratan sulfate II biosynthesis, precursor 9 + UDP-galactose → H+ + keratan sulfate II biosynthesis, precursor 10 + UDP | Golgi apparatus | - | B4GALT1 or B4GALT2 or B4GALT5 or B4GALT3 | -
HMR_7452 | keratan sulfate II biosynthesis, precursor 10 + PAPS → H+ + keratan sulfate II (core 2-linked) + PAP | Golgi apparatus | 2.8.2.17, 2.8.2.21 | CHST3 or CHST7 or CHST1 | -
HMR_7471 | core 4 + 2 UDP-galactose → 2 H+ + keratan sulfate II (core 4-linked), biosynthesis, precursor 1 + 2 UDP | Golgi apparatus | - | B4GALT1 or B4GALT2 or B4GALT5 or B4GALT3 | -
HMR_7472 | CMP-N-acetylneuraminate + keratan sulfate II (core 4-linked), biosynthesis, precursor 1 → CMP + H+ + keratan sulfate II (core 4-linked), biosynthesis, precursor 2 | Golgi apparatus | 2.4.99.4 | ST3GAL1 or ST3GAL4 or ST3GAL2 | -
HMR_7473 | keratan sulfate II (core 4-linked), biosynthesis, precursor 2 + UDP-N-acetylglucosamine → H+ + keratan sulfate II (core 4-linked), biosynthesis, precursor 3 + UDP | Golgi apparatus | - | B3GNT7 or B3GNT2 or B4GAT1 or QTGAL or B3GNT4 or B3GNT3 | -
HMR_7474 | keratan sulfate II (core 4-linked), biosynthesis, precursor 3 + UDP-galactose → H+ + keratan sulfate II (core 4-linked), biosynthesis, precursor 4 + UDP | Golgi apparatus | - | B4GALT1 or B4GALT2 or B4GALT5 or B4GALT3 | -
HMR_7475 | keratan sulfate II (core 4-linked), biosynthesis, precursor 4 + UDP-N-acetylglucosamine → H+ + keratan sulfate II (core 4-linked), biosynthesis, precursor 5 + UDP | Golgi apparatus | - | B3GNT7 or B3GNT2 or B4GAT1 or QTGAL or B3GNT4 or B3GNT3 | -
HMR_7476 | keratan sulfate II (core 4-linked), biosynthesis, precursor 5 + PAPS → H+ + keratan sulfate II (core 4-linked), biosynthesis, precursor 6 + PAP | Golgi apparatus | 2.8.2.- | CHST2 | -
HMR_7477 | keratan sulfate II (core 4-linked), biosynthesis, precursor 6 + UDP-galactose → H+ + keratan sulfate II (core 4-linked), biosynthesis, precursor 7 + UDP | Golgi apparatus | - | B4GALT1 or B4GALT2 or B4GALT5 or B4GALT3 | -
HMR_7478 | keratan sulfate II (core 4-linked), biosynthesis, precursor 7 + UDP-N-acetylglucosamine → H+ + keratan sulfate II (core 4-linked), biosynthesis, precursor 8 + UDP | Golgi apparatus | - | B3GNT7 or B3GNT2 or B4GAT1 or QTGAL or B3GNT4 or B3GNT3 | -
HMR_7479 | keratan sulfate II (core 4-linked), biosynthesis, precursor 8 + PAPS → H+ + keratan sulfate II (core 4-linked), biosynthesis, precursor 9 + PAP | Golgi apparatus | 2.8.2.- | CHST2 | -
HMR_7480 | keratan sulfate II (core 4-linked), biosynthesis, precursor 9 + UDP-galactose → H+ + keratan sulfate II (core 4-linked), biosynthesis, precursor 10 + UDP | Golgi apparatus | - | B4GALT1 or B4GALT2 or B4GALT5 or B4GALT3 | -
HMR_7481 | keratan sulfate II (core 4-linked), biosynthesis, precursor 10 + PAPS → H+ + keratan sulfate II (core 4-linked) + PAP | Golgi apparatus | 2.8.2.17, 2.8.2.21 | CHST3 or CHST7 or CHST1 | -

Genes: ST3GAL4, ST3GAL3, B3GNT7, B3GNT2, B4GAT1, QTGAL, B3GNT4, B3GNT3, B4GALT1, B4GALT2, B4GALT5, B4GALT3, CHST2, CHST3, CHST7, CHST1, ST3GAL1, ST3GAL2